One subsystem of Path2Models BMID000000141480, a genome-scale metabolic model of Bordetella pertussis (strain CS): 6 reactions and 7 genes.
The model assigns no subsystems; reactions are grouped by the KEGG pathway of their KEGG reaction, so a group may be only a fragment of its pathway. Arrows are two-way because the pipeline did not curate directions.

1. dienelactone hydrolase, EC 3.1.1.45
   H2O + 3-Chloro-2-methyldienelactone <=> H(+) + 3-chloro-2-methyl-maleylacetate  (intracellular)
   Genes: BPTD_1246 or BPTD_2671

2. dienelactone hydrolase, EC 3.1.1.-, 3.1.1.45
   H2O + 2-chloro-5-methyl-dienelactone <=> H(+) + 2-chloro-5-methyl-maleylacetate  (intracellular)
   Genes: BPTD_1246 or BPTD_2671

3. Toluene,NADPH:oxogen oxidoreductase (3-hydroxylating), EC 1.14.13.-
   H2O + 3-phenylphenol + NADP(+) <=> H(+) + dioxygen + NADPH + toluene  (intracellular)
   Genes: BPTD_0063 or BPTD_0064 or BPTD_3303

4. toluene,NADH:oxygen oxidoreductase (1,2-hydroxylating), EC 1.14.12.11
   H(+) + NADH(2-) + dioxygen + toluene <=> toluene-cis-1,2-dihydrodiol + NAD(+)  (intracellular)
   Genes: BPTD_0594 or BPTD_0595

5. toluene, ferredoxin:oxygen oxidoreductase, EC 1.14.13.-, 1.14.15.-
   reduced ferredoxin + dioxygen + toluene <=> oxidized ferredoxin + H2O + benzyl alcohol  (intracellular)
   Genes: BPTD_0063 or BPTD_0064

6. R05666
   toluene <=> 4-methylphenol  (intracellular)
   Genes: BPTD_0063 or BPTD_0064

Subsystem: Toluene degradation